Cardiolipin Biosynthesis CL(i-13:0/18:2(9Z,11Z)/i-13:0/a-13:0)[rac] (SMP0353833)

Organism: Homo sapiens
Category: Metabolite Pathway / Metabolic

Description:
Cardiolipin (CL) is an important component of the inner mitochondrial membrane where it constitutes about 20% of the total lipid composition. It is essential for the optimal function of numerous enzymes that are involved in mitochondrial energy metabolism (Wikipedia). Cardiolipin biosynthesis occurs mainly in the mitochondria, but there also exists an alternative synthesis route for CDP-diacylglycerol that takes place in the endoplasmic reticulum. This second route may supplement this pathway. All membrane-localized enzymes are coloured dark green in the image. First, dihydroxyacetone phosphate (or glycerone phosphate) from glycolysis is used by the cytosolic enzyme glycerol-3-phosphate dehydrogenase [NAD(+)] to synthesize sn-glycerol 3-phosphate. Second, the mitochondrial outer membrane enzyme glycerol-3-phosphate acyltransferase esterifies an acyl-group to the sn-1 position of sn-glycerol 3-phosphate to form 1-acyl-sn-glycerol 3-phosphate (lysophosphatidic acid or LPA). Third, the enzyme 1-acyl-sn-glycerol-3-phosphate acyltransferase converts LPA into phosphatidic acid (PA or 1,2-diacyl-sn-glycerol 3-phosphate) by esterifying an acyl-group to the sn-2 position of the glycerol backbone. PA is then transferred to the inner mitochondrial membrane to continue cardiolipin synthesis. Fourth, magnesium-dependent phosphatidate cytidylyltransferase catalyzes the conversion of PA into CDP-diacylglycerol. Fifth, CDP-diacylglycerol--glycerol-3-phosphate 3-phosphatidyltransferase synthesizes phosphatidylglycerophosphate (PGP). Sixth, phosphatidylglycerophosphatase and protein-tyrosine phosphatase dephosphorylates PGP to form phosphatidylglycerol (PG). Last, cardiolipin synthase catalyzes the synthesis of cardiolipin by transferring a phosphatidyl group from a second CDP-diacylglycerol to PG. It requires a divalent metal cation cofactor.

Reactions among these elements:
1. Dihydroxyacetone phosphate + NADH => Glycerol 3-phosphate + NAD; enzyme: Glycerol-3-phosphate dehydrogenase [NAD(+)], cytoplasmic (GPD1)
2. Isotridecanoyl-CoA + Glycerol 3-phosphate => Coenzyme A + LysoPA(i-13:0/0:0); enzyme: Glycerol-3-phosphate acyltransferase (GPAM)
3. LysoPA(i-13:0/0:0) + (9Z,11Z)-Octadecadienoyl-CoA => PA(i-13:0/18:2(9Z,11Z)) + Coenzyme A; enzyme: 1-Acyl-sn-glycerol-3-phosphate acyltransferase epsilon (AGPAT5)
4. Cytidine triphosphate + PA(i-13:0/18:2(9Z,11Z)) => Pyrophosphate + CDP-DG(i-13:0/18:2(9Z,11Z)); enzyme: Phosphatidate cytidylyltransferase 2 (CDS2)
5. CDP-DG(i-13:0/18:2(9Z,11Z)) + Glycerol 3-phosphate => PGP(i-13:0/18:2(9Z,11Z)) + Cytidine monophosphate; enzyme: CDP-diacylglycerol--glycerol-3-phosphate 3-phosphatidyltransferase, mitochondrial (PGS1)

Proteins:
Glycerol-3-phosphate dehydrogenase [NAD(+)], cytoplasmic (GPD1, P21695); 1-Acyl-sn-glycerol-3-phosphate acyltransferase epsilon (AGPAT5, Q9NUQ2); Phosphatidate cytidylyltransferase 2 (CDS2, O95674); CDP-diacylglycerol--glycerol-3-phosphate 3-phosphatidyltransferase, mitochondrial (PGS1, Q32NB8); Phosphatidylglycerophosphatase and protein-tyrosine phosphatase 1 (PTPMT1, Q8WUK0); Cardiolipin synthase (CRLS1, Q9UJA2); Glycerol-3-phosphate acyltransferase

Genes in the diagram:
GPAM

Metabolites:
(9Z,11Z)-Octadecadienoyl-CoA; CDP-DG(i-13:0/18:2(9Z,11Z)); CDP-DG(i-13:0/a-13:0); Coenzyme A; Cytidine monophosphate; Cytidine triphosphate; Dihydroxyacetone phosphate; Glycerol 3-phosphate; Hydrogen Ion; Isotridecanoyl-CoA; LysoPA(i-13:0/0:0); NAD; NADH; PA(i-13:0/18:2(9Z,11Z)); PG(16:0/16:0); PGP(i-13:0/18:2(9Z,11Z)); Phosphate; Pyrophosphate; Water

References:
PMID 16678169, PMID 21173190, PMID 22409430, PMID 18238778, PMID 24549054, PMID 7772607, PMID 14702039, PMID 17974005